One subsystem of P. distasonis H1 (complicatedZ/CGP), a genome-scale metabolic model of an organism or community that the file does not name: 11 reactions and 17 genes.
The model file names no subsystems; reactions are grouped by the subsystem or pathway that their identifiers have in BiGG, VMH, KEGG or MetaCyc, so a group may be only a fragment of its pathway.

reaction | equation | compartment | EC | gene rule | PMID
Trehalose-6-phosphate phosphohydrolase | H2O + Trehalose 6-phosphate → Phosphate + TRHL | cytosol | 3.1.3.12 | BHIDAHBG_01631 | -
alpha,alpha-Trehalose glucohydrolase | H2O + TRHL ⇌ 2 D-Glucose | cytosol | 3.2.1.28 | BHIDAHBG_03671 | -
Amylomaltase (maltotetraose) | Maltose + Maltotetraose ⇌ D-Glucose + Maltopentaose | cytosol | 2.4.1.25, 2.4.1.8, 3.2.1.20 | BHIDAHBG_01572 | -
Maltose:phosphate 1-beta-D-glucosyltransferase | Phosphate + Maltose ⇌ D-Glucose + beta-D-Glucose 1-phosphate | cytosol | 2.4.1.8 | BHIDAHBG_01697 or BHIDAHBG_02468 | -
Amylomaltase (maltopentaose) | Maltose + Maltopentaose ⇌ D-Glucose + Maltohexaose | cytosol | 2.4.1.25, 2.4.1.8, 3.2.1.20 | BHIDAHBG_01572 | -
Amylomaltase (maltotriose) | Maltose + Amylotriose ⇌ D-Glucose + Maltotetraose | cytosol | 2.4.1.25, 2.4.1.8, 3.2.1.20 | BHIDAHBG_01572 | -
Maltodextrin glucosidase (maltotriose) | H2O + Amylotriose ⇌ D-Glucose + Maltose | cytosol | 2.4.1.8, 3.2.1.20 | BHIDAHBG_04124 | -
maltose glucohydrolase | H2O + Maltose → 2 D-Glucose | cytosol | 3.2.1.20 | BHIDAHBG_03934 or BHIDAHBG_04124 | -
beta-D-Glucose 1-phosphate 1,6-phosphomutase | beta-D-Glucose 1-phosphate ⇌ beta-D-Glucose 6-phosphate | cytosol | 5.4.2.6 | BHIDAHBG_01426 | -
CTP:alpha-D-glucose-1-phosphate cytidylyltransferase | CTP + Glucose-1-phosphate → PPi + CDP-glucose | cytosol | 2.7.7.33 | BHIDAHBG_00088 | -
cellobiose glucohydrolase | H2O + CELB → 2 D-Glucose | cytosol | 3.2.1.21, 3.2.1.74 | BHIDAHBG_00935 or BHIDAHBG_02242 or BHIDAHBG_03578 or BHIDAHBG_03618 or BHIDAHBG_03016 or BHIDAHBG_00307 or BHIDAHBG_00934 or BHIDAHBG_03579 | -

Genes: BHIDAHBG_03934, BHIDAHBG_04124, BHIDAHBG_01572, BHIDAHBG_01697, BHIDAHBG_02468, BHIDAHBG_01631, BHIDAHBG_01426, BHIDAHBG_00088, BHIDAHBG_00935, BHIDAHBG_02242, BHIDAHBG_03578, BHIDAHBG_03618, BHIDAHBG_03016, BHIDAHBG_00307, BHIDAHBG_00934, BHIDAHBG_03579, BHIDAHBG_03671

Subsystem: Starch and sucrose metabolism